One subsystem of Generic genome-scale metabolic model of Homo sapiens (QuantitativeBiology/ai-hackathon-humangem), a genome-scale metabolic model of Homo sapiens: 4018 reactions and 538 genes (part 3 of 22).

- citrulline [cytosol] + Na+ [extracellular] + serine [extracellular] → citrulline [extracellular] + Na+ [cytosol] + serine [cytosol]. transport of citrulline and serine (cytosol to extracellular), encoded by SLC7A6. PMID 14770309, 14770310.
- citrulline [extracellular] + methionine [cytosol] → citrulline [cytosol] + methionine [extracellular]. transport of citrulline and methionine (cytosol to extracellular), encoded by SLC7A9 and SLC7A6 and SLC3A1. PMID 14770309, 14770310.
- citrulline [cytosol] + methionine [extracellular] + Na+ [extracellular] → citrulline [extracellular] + methionine [cytosol] + Na+ [cytosol]. transport of citrulline and methionine (cytosol to extracellular), encoded by SLC7A6. PMID 14770309, 14770310.
- citrulline [extracellular] + tryptophan [cytosol] → citrulline [cytosol] + tryptophan [extracellular]. transport of citrulline and tryptophan (cytosol to extracellular), encoded by SLC7A9 and SLC7A6 and SLC3A1. PMID 14770309, 14770310.
- citrulline [cytosol] + Na+ [extracellular] + phenylalanine [extracellular] → citrulline [extracellular] + Na+ [cytosol] + phenylalanine [cytosol]. transport of citrulline and phenylalanine (cytosol to extracellular), encoded by SLC7A6. PMID 14770309, 14770310.
- citrulline [extracellular] + phenylalanine [cytosol] → citrulline [cytosol] + phenylalanine [extracellular]. transport of citrulline and phenylalanine (cytosol to extracellular), encoded by SLC7A9 and SLC7A6 and SLC3A1. PMID 14770309, 14770310.
- citrulline [cytosol] + Na+ [extracellular] + tyrosine [extracellular] → citrulline [extracellular] + Na+ [cytosol] + tyrosine [cytosol]. transport of citrulline and tyrosine (cytosol to extracellular), encoded by SLC7A6. PMID 14770309, 14770310.
- citrulline [extracellular] + tyrosine [cytosol] → citrulline [cytosol] + tyrosine [extracellular]. transport of citrulline and tyrosine (cytosol to extracellular), encoded by SLC7A9 and SLC7A6 and SLC3A1. PMID 14770309, 14770310.
- citrulline [cytosol] + cysteine [extracellular] + Na+ [extracellular] → citrulline [extracellular] + cysteine [cytosol] + Na+ [cytosol]. transport of citrulline and cysteine (cytosol to extracellular), encoded by SLC7A6. PMID 14770309, 14770310.
- citrulline [extracellular] + cysteine [cytosol] → citrulline [cytosol] + cysteine [extracellular]. transport of citrulline and cysteine (cytosol to extracellular), encoded by SLC7A9 and SLC7A6 and SLC3A1. PMID 14770309, 14770310.
- citrulline [cytosol] + leucine [extracellular] + Na+ [extracellular] → citrulline [extracellular] + leucine [cytosol] + Na+ [cytosol]. transport of citrulline and leucine (cytosol to extracellular), no gene assigned. PMID 14770309, 14770310.
- citrulline [extracellular] + leucine [cytosol] → citrulline [cytosol] + leucine [extracellular]. transport of citrulline and leucine (cytosol to extracellular), encoded by SLC7A9 and SLC7A6 and SLC3A1. PMID 14770309, 14770310.
- citrulline [cytosol] + Na+ [extracellular] + proline [extracellular] → citrulline [extracellular] + Na+ [cytosol] + proline [cytosol]. transport of citrulline and proline (cytosol to extracellular), encoded by SLC7A6. PMID 14770309, 14770310.
- citrulline [extracellular] + proline [cytosol] → citrulline [cytosol] + proline [extracellular]. transport of citrulline and proline (cytosol to extracellular), encoded by SLC7A9 and SLC7A6 and SLC3A1. PMID 14770309, 14770310.
- citrulline [cytosol] + Na+ [extracellular] + threonine [extracellular] → citrulline [extracellular] + Na+ [cytosol] + threonine [cytosol]. transport of citrulline and threonine (cytosol to extracellular), encoded by SLC7A6. PMID 14770309, 14770310.
- asparagine [cytosol] + citrulline [extracellular] → asparagine [extracellular] + citrulline [cytosol]. transport of asparagine and citrulline (cytosol to extracellular), encoded by SLC7A9 and SLC7A6 and SLC3A1. PMID 14770309, 14770310.
- asparagine [extracellular] → asparagine [cytosol]. transport of asparagine (cytosol to extracellular), encoded by (SLC7A8 and SLC3A2) or SLC7A5 or SLC36A1 or SLC43A1 or SLC7A7. PMID 12930836, 16288981, 911815, 10049700, 10574970, 11389679, 11557028, 11564694, 12824232, 14574404.
- asparagine [cytosol] → asparagine [mitochondria]. transport of asparagine (cytosol to mitochondria), no gene assigned. PMID 11452978.
- asparagine [cytosol] + glycine [extracellular] ⇌ asparagine [extracellular] + glycine [cytosol]. transport of asparagine and glycine (cytosol to extracellular), no gene assigned. PMID 14770309, 14770310.
- asparagine [extracellular] + Na+ [extracellular] → asparagine [cytosol] + Na+ [cytosol]. transport of asparagine (cytosol to extracellular), encoded by SLC6A15 or SLC38A1 or SLC38A2 or SLC38A4. PMID 12845534, 10823827, 11452978, 15632147.
- asparagine [cytosol] + glutamine [extracellular] ⇌ asparagine [extracellular] + glutamine [cytosol]. transport of asparagine and glutamine (cytosol to extracellular), encoded by SLC7A5. PMID 14770309, 14770310.
- asparagine [extracellular] + H+ [cytosol] + 2 Na+ [extracellular] → asparagine [cytosol] + H+ [extracellular] + 2 Na+ [cytosol]. transport of asparagine (cytosol to extracellular), encoded by SLC38A5 or SLC38A3.
- asparagine [cytosol] + serine [extracellular] ⇌ asparagine [extracellular] + serine [cytosol]. transport of asparagine and serine (cytosol to extracellular), encoded by SLC7A5. PMID 14770309, 14770310.
- asparagine [cytosol] + methionine [extracellular] ⇌ asparagine [extracellular] + methionine [cytosol]. transport of asparagine and methionine (cytosol to extracellular), encoded by SLC7A5. PMID 14770309, 14770310.
- asparagine [cytosol] + tryptophan [extracellular] ⇌ asparagine [extracellular] + tryptophan [cytosol]. transport of asparagine and tryptophan (cytosol to extracellular), encoded by SLC7A5. PMID 14770309, 14770310.
- asparagine [cytosol] + phenylalanine [extracellular] ⇌ asparagine [extracellular] + phenylalanine [cytosol]. transport of asparagine and phenylalanine (cytosol to extracellular), encoded by SLC7A5. PMID 14770309, 14770310.
- asparagine [cytosol] + tyrosine [extracellular] ⇌ asparagine [extracellular] + tyrosine [cytosol]. transport of asparagine and tyrosine (cytosol to extracellular), encoded by SLC7A5. PMID 14770309, 14770310.
- asparagine [cytosol] + cysteine [extracellular] ⇌ asparagine [extracellular] + cysteine [cytosol]. transport of asparagine and cysteine (cytosol to extracellular), encoded by SLC7A5. PMID 14770309, 14770310.
- asparagine [cytosol] + leucine [extracellular] ⇌ asparagine [extracellular] + leucine [cytosol]. transport of asparagine and leucine (cytosol to extracellular), encoded by SLC7A5. PMID 14770309, 14770310.
- asparagine [cytosol] + proline [extracellular] ⇌ asparagine [extracellular] + proline [cytosol]. transport of asparagine and proline (cytosol to extracellular), encoded by SLC7A5. PMID 14770309, 14770310.
- asparagine [cytosol] + valine [extracellular] ⇌ asparagine [extracellular] + valine [cytosol]. transport of asparagine and valine (cytosol to extracellular), encoded by SLC7A5. PMID 14770309, 14770310.
- asparagine [cytosol] + threonine [extracellular] ⇌ asparagine [extracellular] + threonine [cytosol]. transport of asparagine and threonine (cytosol to extracellular), encoded by SLC7A5. PMID 14770309, 14770310.
- asparagine [cytosol] + homoserine [extracellular] ⇌ asparagine [extracellular] + homoserine [cytosol]. transport of asparagine and homoserine (cytosol to extracellular), encoded by SLC7A5. PMID 14770309, 14770310.
- asparagine [cytosol] + isoleucine [extracellular] ⇌ asparagine [extracellular] + isoleucine [cytosol]. transport of asparagine and isoleucine (cytosol to extracellular), encoded by SLC7A5. PMID 14770309, 14770310.
- asparagine [extracellular] + glycine [cytosol] + Na+ [extracellular] → asparagine [cytosol] + glycine [extracellular] + Na+ [cytosol]. transport of asparagine and glycine (cytosol to extracellular), encoded by SLC7A6. PMID 14770309, 14770310.
- asparagine [cytosol] + glycine [extracellular] + Na+ [extracellular] → asparagine [extracellular] + glycine [cytosol] + Na+ [cytosol]. transport of asparagine and glycine (cytosol to extracellular), no gene assigned. PMID 14770309, 14770310.
- asparagine [extracellular] + glutamine [cytosol] + Na+ [extracellular] → asparagine [cytosol] + glutamine [extracellular] + Na+ [cytosol]. transport of asparagine and glutamine (cytosol to extracellular), encoded by SLC1A5. PMID 14770309, 14770310.
- asparagine [cytosol] + glutamine [extracellular] + Na+ [extracellular] → asparagine [extracellular] + glutamine [cytosol] + Na+ [cytosol]. transport of asparagine and glutamine (cytosol to extracellular), encoded by SLC1A5. PMID 14770309, 14770310.
- asparagine [extracellular] + Na+ [extracellular] + serine [cytosol] → asparagine [cytosol] + Na+ [cytosol] + serine [extracellular]. transport of asparagine and serine (cytosol to extracellular), encoded by SLC7A6 or SLC1A5. PMID 14770309, 14770310.
- asparagine [cytosol] + Na+ [extracellular] + serine [extracellular] → asparagine [extracellular] + Na+ [cytosol] + serine [cytosol]. transport of asparagine and serine (cytosol to extracellular), encoded by SLC1A5. PMID 14770309, 14770310.
- asparagine [extracellular] + cysteine [cytosol] + Na+ [extracellular] → asparagine [cytosol] + cysteine [extracellular] + Na+ [cytosol]. transport of asparagine and cysteine (cytosol to extracellular), encoded by SLC1A5. PMID 14770309, 14770310.
- asparagine [cytosol] + methionine [extracellular] + Na+ [extracellular] → asparagine [extracellular] + methionine [cytosol] + Na+ [cytosol]. transport of asparagine and methionine (cytosol to extracellular), encoded by SLC7A6 or SLC7A5. PMID 14770309, 14770310.
- asparagine [extracellular] + Na+ [extracellular] + proline [cytosol] → asparagine [cytosol] + Na+ [cytosol] + proline [extracellular]. transport of asparagine and proline (cytosol to extracellular), no gene assigned. PMID 14770309, 14770310.
- asparagine [cytosol] + Na+ [extracellular] + tryptophan [extracellular] → asparagine [extracellular] + Na+ [cytosol] + tryptophan [cytosol]. transport of asparagine and tryptophan (cytosol to extracellular), encoded by SLC7A5. PMID 14770309, 14770310.
- asparagine [extracellular] + Na+ [extracellular] + valine [cytosol] → asparagine [cytosol] + Na+ [cytosol] + valine [extracellular]. transport of asparagine and valine (cytosol to extracellular), no gene assigned. PMID 14770309, 14770310.
- asparagine [cytosol] + Na+ [extracellular] + phenylalanine [extracellular] → asparagine [extracellular] + Na+ [cytosol] + phenylalanine [cytosol]. transport of asparagine and phenylalanine (cytosol to extracellular), encoded by SLC7A6. PMID 14770309, 14770310.
- asparagine [extracellular] + Na+ [extracellular] + threonine [cytosol] → asparagine [cytosol] + Na+ [cytosol] + threonine [extracellular]. transport of asparagine and threonine (cytosol to extracellular), encoded by SLC7A6 or SLC1A5. PMID 14770309, 14770310.
- asparagine [cytosol] + Na+ [extracellular] + tyrosine [extracellular] → asparagine [extracellular] + Na+ [cytosol] + tyrosine [cytosol]. transport of asparagine and tyrosine (cytosol to extracellular), encoded by SLC7A6. PMID 14770309, 14770310.
- asparagine [extracellular] + homoserine [cytosol] + Na+ [extracellular] → asparagine [cytosol] + homoserine [extracellular] + Na+ [cytosol]. transport of asparagine and homoserine (cytosol to extracellular), no gene assigned. PMID 14770309, 14770310.
- asparagine [cytosol] + cysteine [extracellular] + Na+ [extracellular] → asparagine [extracellular] + cysteine [cytosol] + Na+ [cytosol]. transport of asparagine and cysteine (cytosol to extracellular), encoded by SLC1A5 or SLC1A4. PMID 14770309, 14770310.
- asparagine [extracellular] + isoleucine [cytosol] + Na+ [extracellular] → asparagine [cytosol] + isoleucine [extracellular] + Na+ [cytosol]. transport of asparagine and isoleucine (cytosol to extracellular), no gene assigned. PMID 14770309, 14770310.
- asparagine [cytosol] + leucine [extracellular] + Na+ [extracellular] → asparagine [extracellular] + leucine [cytosol] + Na+ [cytosol]. transport of asparagine and leucine (cytosol to extracellular), encoded by SLC7A6. PMID 14770309, 14770310.
- asparagine [extracellular] + lysine [cytosol] + Na+ [extracellular] → asparagine [cytosol] + lysine [extracellular] + Na+ [cytosol]. transport of asparagine and lysine (cytosol to extracellular), encoded by SLC7A6. PMID 14770309, 14770310.
- asparagine [cytosol] + Na+ [extracellular] + proline [extracellular] → asparagine [extracellular] + Na+ [cytosol] + proline [cytosol]. transport of asparagine and proline (cytosol to extracellular), no gene assigned. PMID 14770309, 14770310.
- asparagine [extracellular] + Na+ [extracellular] + ornithine [cytosol] → asparagine [cytosol] + Na+ [cytosol] + ornithine [extracellular]. transport of asparagine and ornithine (cytosol to extracellular), encoded by SLC7A6. PMID 14770309, 14770310.
- asparagine [cytosol] + Na+ [extracellular] + valine [extracellular] → asparagine [extracellular] + Na+ [cytosol] + valine [cytosol]. transport of asparagine and valine (cytosol to extracellular), no gene assigned. PMID 14770309, 14770310.
- asparagine [extracellular] + histidine [cytosol] + Na+ [extracellular] → asparagine [cytosol] + histidine [extracellular] + Na+ [cytosol]. transport of asparagine and histidine (cytosol to extracellular), encoded by SLC7A6. PMID 14770309, 14770310.
- asparagine [cytosol] + Na+ [extracellular] + threonine [extracellular] → asparagine [extracellular] + Na+ [cytosol] + threonine [cytosol]. transport of asparagine and threonine (cytosol to extracellular), encoded by SLC1A5. PMID 14770309, 14770310.
- asparagine [extracellular] + H+ [cytosol] + Na+ [extracellular] → asparagine [cytosol] + H+ [extracellular] + Na+ [cytosol]. transport of asparagine (cytosol to extracellular), encoded by SLC38A5 or SLC38A1 or SLC38A2 or SLC38A4. PMID 12845534.
- asparagine [cytosol] + homoserine [extracellular] + Na+ [extracellular] → asparagine [extracellular] + homoserine [cytosol] + Na+ [cytosol]. transport of asparagine and homoserine (cytosol to extracellular), no gene assigned. PMID 14770309, 14770310.
- asparagine [extracellular] + chloride [extracellular] + 2 Na+ [extracellular] → asparagine [cytosol] + chloride [cytosol] + 2 Na+ [cytosol]. Transport of L-Asparagine by Atb0 Transporter, encoded by SLC6A14. PMID 18195088.
- asparagine [cytosol] + isoleucine [extracellular] + Na+ [extracellular] → asparagine [extracellular] + isoleucine [cytosol] + Na+ [cytosol]. transport of asparagine and isoleucine (cytosol to extracellular), encoded by SLC7A6. PMID 14770309, 14770310.
- asparagine [extracellular] + chloride [extracellular] + Na+ [extracellular] → asparagine [cytosol] + chloride [cytosol] + Na+ [cytosol]. Asparagine Transport by B0At3, encoded by CLTRN and SLC6A18.
- asparagine [cytosol] + lysine [extracellular] → asparagine [extracellular] + lysine [cytosol]. transport of asparagine and lysine (cytosol to extracellular), encoded by SLC7A9 and SLC7A6 and SLC3A1. PMID 14770309, 14770310.
- lysine [cytosol] + ornithine [extracellular] ⇌ lysine [extracellular] + ornithine [cytosol]. transport of lysine and ornithine (cytosol to extracellular), encoded by SLC7A6 or SLC7A5. PMID 14770309, 14770310.
- lysine [extracellular] → lysine [cytosol]. transport of lysine (cytosol to extracellular), encoded by SLC7A2 or SLC7A1 or SLC7A3. PMID 17466261, 7718542, 10049700, 10072483, 10391915, 10574970, 11004451, 11311135, 11389679, 11557028, 11564694, 11742812, 11827462, 12117417, 12824232, 14574404, 14770310, 7690540, 9751058, 9759917, 12883891, 16288981, 1904693, 4424190, 6432599, 9868191, 15465786, 16082501.
- glycine [extracellular] + lysine [cytosol] + Na+ [extracellular] → glycine [cytosol] + lysine [extracellular] + Na+ [cytosol]. transport of glycine and lysine (cytosol to extracellular), encoded by SLC7A6. PMID 14770309, 14770310.
- glutamine [cytosol] + glycine [extracellular] ⇌ glutamine [extracellular] + glycine [cytosol]. transport of glutamine and glycine (cytosol to extracellular), encoded by SLC7A5. PMID 14770309, 14770310.
- glutamine [cytosol] ⇌ glutamine [extracellular]. transport of glutamine (cytosol to extracellular), encoded by (SLC7A8 and SLC3A2) or SLC7A5 or SLC36A1 or SLC43A1 or SLC7A7. PMID 12930836, 16288981, 911815, 10049700, 10574970, 11389679, 11557028, 11564694, 12824232, 14574404.
- glutamine [extracellular] + Na+ [extracellular] → glutamine [cytosol] + Na+ [cytosol]. transport of glutamine (cytosol to extracellular), encoded by SLC6A15 or SLC1A5 or SLC38A1 or SLC38A2 or SLC38A4 or SLC6A19. PMID 12845534, 10823827, 11452978, 15632147.
- glutamine [cytosol] → glutamine [mitochondria]. L-Glutamine Transport via Electroneutral Transporter, no gene assigned.
- glutamine [mitochondria] + H+ [inner mitochondria] → glutamine [cytosol] + H+ [mitochondria]. transport of glutamine (cytosol to mitochondria), no gene assigned.
- glutamine [cytosol] + H+ [inner mitochondria] → glutamine [mitochondria] + H+ [mitochondria]. transport of glutamine (cytosol to mitochondria), no gene assigned. PMID 11004451, 2015813.
- glutamine [cytosol] + serine [extracellular] ⇌ glutamine [extracellular] + serine [cytosol]. transport of glutamine and serine (cytosol to extracellular), encoded by SLC7A5 or SLC7A10 or SLC3A2. PMID 14770309, 14770310.
- glutamine [cytosol] + methionine [extracellular] ⇌ glutamine [extracellular] + methionine [cytosol]. transport of glutamine and methionine (cytosol to extracellular), encoded by SLC7A5. PMID 14770309, 14770310.
- glutamine [cytosol] + tryptophan [extracellular] ⇌ glutamine [extracellular] + tryptophan [cytosol]. transport of glutamine and tryptophan (cytosol to extracellular), encoded by SLC7A5. PMID 14770309, 14770310.
- glutamine [cytosol] + phenylalanine [extracellular] ⇌ glutamine [extracellular] + phenylalanine [cytosol]. transport of glutamine and phenylalanine (cytosol to extracellular), encoded by SLC7A5. PMID 14770309, 14770310.
- glutamine [cytosol] + tyrosine [extracellular] ⇌ glutamine [extracellular] + tyrosine [cytosol]. transport of glutamine and tyrosine (cytosol to extracellular), encoded by SLC7A5. PMID 14770309, 14770310.
- cysteine [cytosol] + glutamine [extracellular] ⇌ cysteine [extracellular] + glutamine [cytosol]. transport of cysteine and glutamine (cytosol to extracellular), encoded by (SLC7A10 and SLC3A2) or (SLC7A5 and SLC3A2). PMID 14770309, 14770310.
- cysteine [extracellular] → cysteine [cytosol]. transport of cysteine (cytosol to extracellular), encoded by (SLC7A8 and SLC3A2) or SLC7A5 or SLC7A10 or SLC43A1 or SLC7A7 or SLC7A3. PMID 12930836, 16288981, 911815, 10049700, 10574970, 11389679, 11557028, 11564694, 12824232, 14574404.
- cysteine [cytosol] → cysteine [mitochondria]. transport of cysteine (cytosol to mitochondria), no gene assigned. PMID 911815, 12930836, 16288981.
- cysteine [cytosol] + glycine [extracellular] ⇌ cysteine [extracellular] + glycine [cytosol]. transport of cysteine and glycine (cytosol to extracellular), encoded by (SLC7A8 and SLC3A2) or SLC7A5. PMID 14770309, 14770310.
- cysteine [cytosol] + serine [extracellular] ⇌ cysteine [extracellular] + serine [cytosol]. transport of cysteine and serine (cytosol to extracellular), encoded by SLC7A5. PMID 14770309, 14770310.
- cysteine [cytosol] + methionine [extracellular] ⇌ cysteine [extracellular] + methionine [cytosol]. transport of cysteine and methionine (cytosol to extracellular), encoded by SLC7A5. PMID 14770309, 14770310.
- cysteine [cytosol] + tryptophan [extracellular] ⇌ cysteine [extracellular] + tryptophan [cytosol]. transport of cysteine and tryptophan (cytosol to extracellular), encoded by SLC7A5. PMID 14770309, 14770310.
- cysteine [cytosol] + phenylalanine [extracellular] ⇌ cysteine [extracellular] + phenylalanine [cytosol]. transport of cysteine and phenylalanine (cytosol to extracellular), encoded by SLC7A5. PMID 14770309, 14770310.
- cysteine [cytosol] + tyrosine [extracellular] ⇌ cysteine [extracellular] + tyrosine [cytosol]. transport of cysteine and tyrosine (cytosol to extracellular), encoded by SLC7A5. PMID 14770309, 14770310.
- cysteine [extracellular] + leucine [cytosol] → cysteine [cytosol] + leucine [extracellular]. transport of cysteine and leucine (cytosol to extracellular), encoded by SLC7A9 and SLC3A1. PMID 14770309, 14770310.
- cysteine [cytosol] + proline [extracellular] ⇌ cysteine [extracellular] + proline [cytosol]. transport of cysteine and proline (cytosol to extracellular), encoded by SLC7A5. PMID 14770309, 14770310.
- cysteine [cytosol] + valine [extracellular] ⇌ cysteine [extracellular] + valine [cytosol]. transport of cysteine and valine (cytosol to extracellular), encoded by SLC7A5. PMID 14770309, 14770310.
- cysteine [cytosol] + threonine [extracellular] ⇌ cysteine [extracellular] + threonine [cytosol]. transport of cysteine and threonine (cytosol to extracellular), encoded by SLC7A5. PMID 14770309, 14770310.
- cysteine [cytosol] + homoserine [extracellular] ⇌ cysteine [extracellular] + homoserine [cytosol]. transport of cysteine and homoserine (cytosol to extracellular), encoded by SLC7A5. PMID 14770309, 14770310.
- cysteine [cytosol] + isoleucine [extracellular] ⇌ cysteine [extracellular] + isoleucine [cytosol]. transport of cysteine and isoleucine (cytosol to extracellular), encoded by SLC7A5. PMID 14770309, 14770310.
- cysteine [extracellular] + glycine [cytosol] + Na+ [extracellular] → cysteine [cytosol] + glycine [extracellular] + Na+ [cytosol]. transport of cysteine and glycine (cytosol to extracellular), encoded by SLC7A6. PMID 14770309, 14770310.
- cysteine [cytosol] + glycine [extracellular] + Na+ [extracellular] → cysteine [extracellular] + glycine [cytosol] + Na+ [cytosol]. transport of cysteine and glycine (cytosol to extracellular), encoded by SLC7A6 or SLC7A5. PMID 14770309, 14770310.
- cysteine [extracellular] + glutamine [cytosol] + Na+ [extracellular] → cysteine [cytosol] + glutamine [extracellular] + Na+ [cytosol]. transport of cysteine and glutamine (cytosol to extracellular), encoded by SLC7A6 or SLC1A5 or SLC1A4. PMID 14770309, 14770310.
- cysteine [cytosol] + glutamine [extracellular] + Na+ [extracellular] → cysteine [extracellular] + glutamine [cytosol] + Na+ [cytosol]. transport of cysteine and glutamine (cytosol to extracellular), encoded by SLC7A6 or SLC1A5. PMID 14770309, 14770310.
- cysteine [extracellular] + Na+ [extracellular] + serine [cytosol] → cysteine [cytosol] + Na+ [cytosol] + serine [extracellular]. transport of cysteine and serine (cytosol to extracellular), encoded by SLC1A5 or SLC1A4. PMID 14770309, 14770310.
- cysteine [cytosol] + Na+ [extracellular] + serine [extracellular] → cysteine [extracellular] + Na+ [cytosol] + serine [cytosol]. transport of cysteine and serine (cytosol to extracellular), encoded by SLC7A6 or SLC1A5 or SLC1A4. PMID 14770309, 14770310.
- cysteine [extracellular] + methionine [cytosol] + Na+ [extracellular] → cysteine [cytosol] + methionine [extracellular] + Na+ [cytosol]. transport of cysteine and methionine (cytosol to extracellular), encoded by SLC7A6. PMID 14770309, 14770310.
- cysteine [cytosol] + methionine [extracellular] + Na+ [extracellular] → cysteine [extracellular] + methionine [cytosol] + Na+ [cytosol]. transport of cysteine and methionine (cytosol to extracellular), encoded by SLC7A5. PMID 14770309, 14770310.
- cysteine [extracellular] + Na+ [extracellular] + tryptophan [cytosol] → cysteine [cytosol] + Na+ [cytosol] + tryptophan [extracellular]. transport of cysteine and tryptophan (cytosol to extracellular), encoded by SLC7A6. PMID 14770309, 14770310.
- cysteine [cytosol] + Na+ [extracellular] + tryptophan [extracellular] → cysteine [extracellular] + Na+ [cytosol] + tryptophan [cytosol]. transport of cysteine and tryptophan (cytosol to extracellular), encoded by SLC7A5. PMID 14770309, 14770310.
- cysteine [extracellular] + Na+ [extracellular] + phenylalanine [cytosol] → cysteine [cytosol] + Na+ [cytosol] + phenylalanine [extracellular]. transport of cysteine and phenylalanine (cytosol to extracellular), no gene assigned. PMID 14770309, 14770310.
- cysteine [cytosol] + Na+ [extracellular] + phenylalanine [extracellular] → cysteine [extracellular] + Na+ [cytosol] + phenylalanine [cytosol]. transport of cysteine and phenylalanine (cytosol to extracellular), no gene assigned. PMID 14770309, 14770310.
- cysteine [extracellular] + Na+ [extracellular] + tyrosine [cytosol] → cysteine [cytosol] + Na+ [cytosol] + tyrosine [extracellular]. transport of cysteine and tyrosine (cytosol to extracellular), no gene assigned. PMID 14770309, 14770310.
- cysteine [cytosol] + Na+ [extracellular] + tyrosine [extracellular] → cysteine [extracellular] + Na+ [cytosol] + tyrosine [cytosol]. transport of cysteine and tyrosine (cytosol to extracellular), encoded by SLC7A6. PMID 14770309, 14770310.
- cysteine [extracellular] + leucine [cytosol] + Na+ [extracellular] → cysteine [cytosol] + leucine [extracellular] + Na+ [cytosol]. transport of cysteine and leucine (cytosol to extracellular), encoded by SLC7A6. PMID 14770309, 14770310.
- cysteine [cytosol] + leucine [extracellular] + Na+ [extracellular] → cysteine [extracellular] + leucine [cytosol] + Na+ [cytosol]. transport of cysteine and leucine (cytosol to extracellular), encoded by SLC7A6. PMID 14770309, 14770310.
- cysteine [extracellular] + Na+ [extracellular] + proline [cytosol] → cysteine [cytosol] + Na+ [cytosol] + proline [extracellular]. transport of cysteine and proline (cytosol to extracellular), encoded by SLC7A6. PMID 14770309, 14770310.
- cysteine [cytosol] + Na+ [extracellular] + threonine [extracellular] → cysteine [extracellular] + Na+ [cytosol] + threonine [cytosol]. transport of cysteine and threonine (cytosol to extracellular), encoded by SLC1A5 or SLC1A4. PMID 14770309, 14770310.
- cysteine [extracellular] + Na+ [extracellular] + valine [cytosol] → cysteine [cytosol] + Na+ [cytosol] + valine [extracellular]. transport of cysteine and valine (cytosol to extracellular), no gene assigned. PMID 14770309, 14770310.
- cysteine [cytosol] + isoleucine [extracellular] + Na+ [extracellular] → cysteine [extracellular] + isoleucine [cytosol] + Na+ [cytosol]. transport of cysteine and isoleucine (cytosol to extracellular), encoded by SLC7A6. PMID 14770309, 14770310.
- cysteine [extracellular] + Na+ [extracellular] + threonine [cytosol] → cysteine [cytosol] + Na+ [cytosol] + threonine [extracellular]. transport of cysteine and threonine (cytosol to extracellular), encoded by SLC1A5 or SLC1A4. PMID 14770309, 14770310.
- cysteine [cytosol] + lysine [extracellular] → cysteine [extracellular] + lysine [cytosol]. transport of cysteine and lysine (cytosol to extracellular), encoded by SLC7A9 and SLC7A6 and SLC3A1. PMID 14770309, 14770310.
- cysteine [extracellular] + homoserine [cytosol] + Na+ [extracellular] → cysteine [cytosol] + homoserine [extracellular] + Na+ [cytosol]. transport of cysteine and homoserine (cytosol to extracellular), no gene assigned. PMID 14770309, 14770310.
- cysteine [cytosol] + ornithine [extracellular] → cysteine [extracellular] + ornithine [cytosol]. transport of cysteine and ornithine (cytosol to extracellular), encoded by SLC7A9 and SLC7A6 and SLC3A1. PMID 14770309, 14770310.
- cysteine [extracellular] + isoleucine [cytosol] + Na+ [extracellular] → cysteine [cytosol] + isoleucine [extracellular] + Na+ [cytosol]. transport of cysteine and isoleucine (cytosol to extracellular), encoded by SLC7A6. PMID 14770309, 14770310.
- cysteine [cytosol] + histidine [extracellular] → cysteine [extracellular] + histidine [cytosol]. transport of cysteine and histidine (cytosol to extracellular), encoded by SLC7A9 and SLC7A6 and SLC3A1. PMID 14770309, 14770310.
- cysteine [extracellular] + lysine [cytosol] + Na+ [extracellular] → cysteine [cytosol] + lysine [extracellular] + Na+ [cytosol]. transport of cysteine and lysine (cytosol to extracellular), encoded by SLC7A6. PMID 14770309, 14770310.
- cysteine [extracellular] + H+ [cytosol] + Na+ [extracellular] ⇌ cysteine [cytosol] + H+ [extracellular] + Na+ [cytosol]. transport of cysteine (cytosol to extracellular), encoded by SLC38A5. PMID 12845534, 4652039, 18195088.
- glycine [cytosol] + lysine [extracellular] → glycine [extracellular] + lysine [cytosol]. transport of glycine and lysine (cytosol to extracellular), encoded by SLC7A9 and SLC7A6 and SLC3A1. PMID 14770309, 14770310.
- glycine [extracellular] → glycine [cytosol]. transport of glycine (cytosol to extracellular), encoded by (SLC7A8 and SLC3A2) or SLC7A5 or SLC36A1 or SLC7A10 or SLC43A1 or SLC6A18. PMID 12930836, 16288981, 911815, 10049700, 10574970, 11389679, 11557028, 11564694, 12824232, 14574404.
- glycine [cytosol] + serine [extracellular] ⇌ glycine [extracellular] + serine [cytosol]. transport of glycine and serine (cytosol to extracellular), encoded by SLC7A5 or SLC7A10 or SLC3A2. PMID 14770309, 14770310.
- glycine [extracellular] + Na+ [extracellular] → glycine [cytosol] + Na+ [cytosol]. transport of glycine (cytosol to extracellular), encoded by SLC38A1 or SLC38A2 or SLC38A4 or SLC6A19. PMID 12845534, 10823827, 11452978, 15632147.
- glycine [cytosol] + methionine [extracellular] ⇌ glycine [extracellular] + methionine [cytosol]. transport of glycine and methionine (cytosol to extracellular), encoded by SLC7A5. PMID 14770309, 14770310.
- chloride [extracellular] + glycine [extracellular] + 3 Na+ [extracellular] → chloride [cytosol] + glycine [cytosol] + 3 Na+ [cytosol]. transport of chloride and glycine (cytosol to extracellular), encoded by SLC6A5.
- glycine [cytosol] + tryptophan [extracellular] ⇌ glycine [extracellular] + tryptophan [cytosol]. transport of glycine and tryptophan (cytosol to extracellular), encoded by SLC7A5. PMID 14770309, 14770310.
- glycine [cytosol] + phenylalanine [extracellular] ⇌ glycine [extracellular] + phenylalanine [cytosol]. transport of glycine and phenylalanine (cytosol to extracellular), encoded by SLC7A5. PMID 14770309, 14770310.
- glycine [cytosol] + tyrosine [extracellular] ⇌ glycine [extracellular] + tyrosine [cytosol]. transport of glycine and tyrosine (cytosol to extracellular), encoded by SLC7A5. PMID 14770309, 14770310.
- glycine [cytosol] + leucine [extracellular] ⇌ glycine [extracellular] + leucine [cytosol]. transport of glycine and leucine (cytosol to extracellular), encoded by SLC7A5. PMID 14770309, 14770310.
- glycine [cytosol] + valine [extracellular] ⇌ glycine [extracellular] + valine [cytosol]. transport of glycine and valine (cytosol to extracellular), encoded by SLC7A5. PMID 14770309, 14770310.
- glycine [cytosol] + threonine [extracellular] ⇌ glycine [extracellular] + threonine [cytosol]. transport of glycine and threonine (cytosol to extracellular), encoded by SLC7A5 or SLC7A10 or SLC3A2. PMID 14770309, 14770310.
- glycine [cytosol] + homoserine [extracellular] ⇌ glycine [extracellular] + homoserine [cytosol]. transport of glycine and homoserine (cytosol to extracellular), encoded by SLC7A5. PMID 14770309, 14770310.
- glycine [cytosol] + isoleucine [extracellular] ⇌ glycine [extracellular] + isoleucine [cytosol]. transport of glycine and isoleucine (cytosol to extracellular), encoded by SLC7A5. PMID 14770309, 14770310.
- glutamine [cytosol] + glycine [extracellular] + Na+ [extracellular] → glutamine [extracellular] + glycine [cytosol] + Na+ [cytosol]. transport of glutamine and glycine (cytosol to extracellular), encoded by SLC7A6. PMID 14770309, 14770310.
- glutamine [cytosol] + leucine [extracellular] ⇌ glutamine [extracellular] + leucine [cytosol]. transport of glutamine and leucine (cytosol to extracellular), encoded by SLC7A5. PMID 14770309, 14770310.
- glutamine [cytosol] + proline [extracellular] ⇌ glutamine [extracellular] + proline [cytosol]. transport of glutamine and proline (cytosol to extracellular), encoded by SLC7A5. PMID 14770309, 14770310.
- glutamine [cytosol] + valine [extracellular] ⇌ glutamine [extracellular] + valine [cytosol]. transport of glutamine and valine (cytosol to extracellular), encoded by SLC7A5. PMID 14770309, 14770310.
- glutamine [cytosol] + threonine [extracellular] ⇌ glutamine [extracellular] + threonine [cytosol]. transport of glutamine and threonine (cytosol to extracellular), encoded by SLC7A5 or SLC7A10 or SLC3A2. PMID 14770309, 14770310.
- glutamine [cytosol] + homoserine [extracellular] ⇌ glutamine [extracellular] + homoserine [cytosol]. transport of glutamine and homoserine (cytosol to extracellular), encoded by SLC7A5. PMID 14770309, 14770310.
- glutamine [cytosol] + isoleucine [extracellular] ⇌ glutamine [extracellular] + isoleucine [cytosol]. transport of glutamine and isoleucine (cytosol to extracellular), encoded by SLC7A5. PMID 14770309, 14770310.
- glutamine [extracellular] + glycine [cytosol] + Na+ [extracellular] → glutamine [cytosol] + glycine [extracellular] + Na+ [cytosol]. transport of glutamine and glycine (cytosol to extracellular), encoded by SLC7A5. PMID 14770309, 14770310.
- glutamine [cytosol] + Na+ [extracellular] + serine [extracellular] → glutamine [extracellular] + Na+ [cytosol] + serine [cytosol]. transport of glutamine and serine (cytosol to extracellular), encoded by SLC1A5. PMID 14770309, 14770310.
- glutamine [extracellular] + Na+ [extracellular] + serine [cytosol] → glutamine [cytosol] + Na+ [cytosol] + serine [extracellular]. transport of glutamine and serine (cytosol to extracellular), encoded by SLC7A6 or SLC1A5. PMID 14770309, 14770310.
- glutamine [cytosol] + methionine [extracellular] + Na+ [extracellular] → glutamine [extracellular] + methionine [cytosol] + Na+ [cytosol]. transport of glutamine and methionine (cytosol to extracellular), encoded by SLC7A5. PMID 14770309, 14770310.
- glutamine [extracellular] + methionine [cytosol] + Na+ [extracellular] → glutamine [cytosol] + methionine [extracellular] + Na+ [cytosol]. transport of glutamine and methionine (cytosol to extracellular), encoded by SLC7A6 or SLC7A5. PMID 14770309, 14770310.
- glutamine [cytosol] + Na+ [extracellular] + tryptophan [extracellular] → glutamine [extracellular] + Na+ [cytosol] + tryptophan [cytosol]. transport of glutamine and tryptophan (cytosol to extracellular), encoded by SLC7A6 or SLC7A5. PMID 14770309, 14770310.
- glutamine [extracellular] + Na+ [extracellular] + tryptophan [cytosol] → glutamine [cytosol] + Na+ [cytosol] + tryptophan [extracellular]. transport of glutamine and tryptophan (cytosol to extracellular), encoded by SLC7A6 or SLC7A5. PMID 14770309, 14770310.
- glutamine [cytosol] + Na+ [extracellular] + phenylalanine [extracellular] → glutamine [extracellular] + Na+ [cytosol] + phenylalanine [cytosol]. transport of glutamine and phenylalanine (cytosol to extracellular), encoded by SLC7A6. PMID 14770309, 14770310.
- glutamine [extracellular] + Na+ [extracellular] + phenylalanine [cytosol] → glutamine [cytosol] + Na+ [cytosol] + phenylalanine [extracellular]. transport of glutamine and phenylalanine (cytosol to extracellular), encoded by SLC7A5. PMID 14770309, 14770310.
- glutamine [cytosol] + Na+ [extracellular] + tyrosine [extracellular] → glutamine [extracellular] + Na+ [cytosol] + tyrosine [cytosol]. transport of glutamine and tyrosine (cytosol to extracellular), encoded by SLC7A6. PMID 14770309, 14770310.
- glutamine [extracellular] + Na+ [extracellular] + tyrosine [cytosol] → glutamine [cytosol] + Na+ [cytosol] + tyrosine [extracellular]. transport of glutamine and tyrosine (cytosol to extracellular), encoded by SLC7A6 or SLC7A5. PMID 14770309, 14770310.
- glutamine [cytosol] + leucine [extracellular] + Na+ [extracellular] → glutamine [extracellular] + leucine [cytosol] + Na+ [cytosol]. transport of glutamine and leucine (cytosol to extracellular), encoded by SLC7A6. PMID 14770309, 14770310.
- glutamine [extracellular] + leucine [cytosol] + Na+ [extracellular] → glutamine [cytosol] + leucine [extracellular] + Na+ [cytosol]. transport of glutamine and leucine (cytosol to extracellular), encoded by SLC7A6 or SLC7A5. PMID 14770309, 14770310.
- glutamine [cytosol] + Na+ [extracellular] + proline [extracellular] → glutamine [extracellular] + Na+ [cytosol] + proline [cytosol]. transport of glutamine and proline (cytosol to extracellular), encoded by SLC7A6. PMID 14770309, 14770310.
- glutamine [extracellular] + Na+ [extracellular] + proline [cytosol] → glutamine [cytosol] + Na+ [cytosol] + proline [extracellular]. transport of glutamine and proline (cytosol to extracellular), encoded by SLC7A6 or SLC7A5. PMID 14770309, 14770310.

Subsystem: Transport reactions